MYb416 (Mvgnu/glyclact): Secondary transporters
Organism: an organism or community that the file does not name
7 reactions and 4 genes.
The model file names no subsystems; reactions are grouped by the subsystem or pathway that their identifiers have in BiGG, VMH, KEGG or MetaCyc, so a group may be only a fragment of its pathway.

reaction | equation | compartment | EC | gene rule | PMID
CELBt2 | Cellobiose [extracellular space] + H+ [extracellular space] → Cellobiose [cytosol] + H+ [cytosol] | several | - | DNICLGPH_03383 | -
Chorismate transport inout via proton symport | Chorismate [extracellular space] + H+ [extracellular space] → Chorismate [cytosol] + H+ [cytosol] | several | - | - | -
GALt2_3 | Beta D-Galactose [extracellular space] + H+ [extracellular space] → Beta D-Galactose [cytosol] + H+ [cytosol] | several | - | DNICLGPH_03383 | -
GLCAt2 | Alpha D-glucose [extracellular space] + H+ [extracellular space] → Alpha D-glucose [cytosol] + H+ [cytosol] | several | - | DNICLGPH_03383 | -
MALt3r | H+ [extracellular space] + L-Malate [cytosol] → H+ [cytosol] + L-Malate [extracellular space] | several | - | DNICLGPH_03318 | -
NAt6 | H+ [extracellular space] + Sodium [extracellular space] → H+ [cytosol] + Sodium [cytosol] | several | - | DNICLGPH_00558 | -
D sorbitol transport in via proton symport | H+ [extracellular space] + D-Sorbitol [extracellular space] → H+ [cytosol] + D-Sorbitol [cytosol] | several | - | DNICLGPH_03383 or DNICLGPH_04971 | -

Genes: DNICLGPH_03383, DNICLGPH_03318, DNICLGPH_00558, DNICLGPH_04971